One subsystem of AGORA2 Staphylococcus aureus subsp aureus 132, a genome-scale metabolic model of Staphylococcus aureus subsp aureus 132, version 2.01: 11 reactions and 12 genes.

reaction | equation | compartment | EC | gene rule | PMID
adenylsuccinate lyase | N6-(1,2-Dicarboxyethyl)-AMP <-> AMP + Fumarate | cytosol | 4.3.2.2 | SA132E_RS0110990 | -
adenylosuccinate lyase | (S)-2-[5-Amino-1-(5-phospho-D-ribosyl)imidazole-4-carboxamido]succinate <-> 5-Amino-1-(5-Phospho-D-ribosyl)imidazole-4-carboxamide + Fumarate | cytosol | 4.3.2.2 | SA132E_RS0110990 | -
Phosphoribosylaminoimidazolecarboxamide Formyltransferase | 10-Formyltetrahydrofolate + 5-Amino-1-(5-Phospho-D-ribosyl)imidazole-4-carboxamide <-> 5-Formamido-1-(5-phospho-D-ribosyl)imidazole-4-carboxamide + 5,6,7,8-Tetrahydrofolate | cytosol | 2.1.2.3 | 644279.4.1077_12.peg | -
IMP Cyclohydrolase | H2O + IMP <-> 5-Formamido-1-(5-phospho-D-ribosyl)imidazole-4-carboxamide | cytosol | 2.1.2.3, 3.5.4.10 | 644279.4.1077_12.peg | -
Glutamine Phosphoribosyldiphosphate Amidotransferase | L-glutamine + H2O + 5-Phospho-alpha-D-ribose 1-diphosphate -> L-glutamate + Diphosphate + 5-Phospho-beta-D-ribosylamine | cytosol | 2.4.2.14 | 644279.4.1074.peg | -
phosphoribosylglycinamide synthetase | ATP + Glycine + 5-Phospho-beta-D-ribosylamine -> ADP + N1-(5-Phospho-D-ribosyl)glycinamide + H+ + phosphate | cytosol | 6.3.4.13 | 644279.4.1078.peg | -
phosphoribosylglycinamide formyltransferase, irreversible | 10-Formyltetrahydrofolate + N1-(5-Phospho-D-ribosyl)glycinamide -> N2-Formyl-N1-(5-phospho-D-ribosyl)glycinamide + H+ + 5,6,7,8-Tetrahydrofolate | cytosol | 2.1.2.2 | 644279.4.1076_3.peg | -
Phosphoribosylformylglycinamidine Synthase | ATP + N2-Formyl-N1-(5-phospho-D-ribosyl)glycinamide + L-glutamine + H2O -> ADP + 2-(Formamido)-N1-(5-phospho-D-ribosyl)acetamidine + L-glutamate + H+ + phosphate | cytosol | 6.3.5.3 | 644279.4.1071_7.peg or 644279.4.1072_6.peg or 644279.4.1073_5.peg | -
phosphoribosylaminoimidazole synthase | ATP + 2-(Formamido)-N1-(5-phospho-D-ribosyl)acetamidine -> ADP + 5-amino-1-(5-phospho-D-ribosyl)imidazole + 2 H+ + phosphate | cytosol | 6.3.3.1 | 644279.4.1075_8.peg | -
Phosphoribosylaminoimidazole carboxylase | 5-amino-1-(5-phospho-D-ribosyl)imidazole + ATP + Bicarbonate -> 5-amino-1-(5-phospho-D-ribosyl)imidazole-4-carboxylate + ADP + H+ + phosphate | cytosol | 4.1.1.21 | 644279.4.1068_22.peg or 644279.4.1069_9.peg | -
phosphoribosylaminoimidazolesuccinocarboxamide synthase | 5-amino-1-(5-phospho-D-ribosyl)imidazole-4-carboxylate + L-aspartate + ATP -> (S)-2-[5-Amino-1-(5-phospho-D-ribosyl)imidazole-4-carboxamido]succinate + ADP + H+ + phosphate | cytosol | 6.3.2.6 | 644279.4.1070_10.peg | -

Genes: SA132E_RS0110990, 644279.4.1077_12.peg, 644279.4.1068_22.peg, 644279.4.1069_9.peg, 644279.4.1076_3.peg, 644279.4.1074.peg, 644279.4.1078.peg, 644279.4.1075_8.peg, 644279.4.1070_10.peg, 644279.4.1071_7.peg, 644279.4.1072_6.peg, 644279.4.1073_5.peg

Subsystem: Purine synthesis